One subsystem of Lactobacillus acetotolerans strain UBA4886 (Tjmoutinho/Lactobacillus), a genome-scale metabolic model of Lactobacillus acetotolerans: 6 reactions and 8 genes.
The model file names no subsystems; reactions are grouped by the subsystem or pathway that their identifiers have in BiGG, VMH, KEGG or MetaCyc, so a group may be only a fragment of its pathway.

- 2 Cytochrome c3+ + D-Lactate <=> Pyruvate + 2 H+ + 2 Cytochrome c2+ in the cytosol. (R)-Lactate:ferricytochrome-c 2-oxidoreductase (EC 1.1.2.4), encoded by 1600_._16_._peg_._535 or 1600_._16_._peg_._760.
- O2 + Phosphate + Pyruvate + H+ => CO2 + H2O2 + Acetylphosphate in the cytosol. Pyruvate:oxygen 2-oxidoreductase (phosphorylating) (EC 1.2.3.3), encoded by 1600_._16_._peg_._855 or 1600_._16_._peg_._857.
- NAD + D-Lactate <=> NADH + Pyruvate + H+ in the cytosol. (R)-Lactate:NAD+ oxidoreductase (EC 1.1.1.28), encoded by (1600_._16_._peg_._535 or 1600_._16_._peg_._760) or (1600_._16_._peg_._535 or 1600_._16_._peg_._760).
- 2 Cytochrome c3+ + L-Lactate <=> Pyruvate + 2 H+ + 2 Cytochrome c2+ in the cytosol. (S)-Lactate:ferricytochrome-c 2-oxidoreductase (EC 1.1.2.3), encoded by 1600_._16_._peg_._293 or 1600_._16_._peg_._544.
- Oxaloacetate + H+ => CO2 + Pyruvate in the cytosol. oxaloacetate carboxy-lyase (pyruvate-forming) (EC 1.1.1.38, 1.1.1.40, 4.1.1.112), encoded by 1600_._16_._peg_._575.
- L-Lactate <=> Formate + Acetaldehyde in the cytosol. (S)-lactate acetaldehyde-lyase (formate-forming) (EC 4.1.2.36), encoded by 1600_._16_._peg_._1204.

Subsystem: Pyruvate metabolism